AGORA2 Escherichia coli TW09098: Fructose and mannose metabolism
Organism: Escherichia coli TW09098
19 reactions and 22 genes.

- D-Fructose 1-phosphate ⇌ Dihydroxyacetone phosphate + D-Glyceraldehyde in the cytosol. D-Fructose 1-Phosphate D-Glyceraldehyde-3-Phosphate-Lyase (EC 4.1.2.13), encoded by ECTW09098_RS07805.
- L-Fuculose 1-phosphate ⇌ Dihydroxyacetone phosphate + (S)-lactaldehyde in the cytosol. L-fuculose 1-phosphate aldolase (EC 4.1.2.17), encoded by ECTW09098_RS08435.
- L-Rhamnulose 1-phosphate ⇌ Dihydroxyacetone phosphate + (S)-lactaldehyde in the cytosol. Rhamnulose-1-phosphate aldolase (EC 4.1.2.19), encoded by ECTW09098_RS02710.
- L-fucose ⇌ L-fuculose in the cytosol. L-fucose isomerase (EC 5.3.1.25), encoded by ECTW09098_RS08425.
- ATP + L-fuculose → ADP + L-Fuculose 1-phosphate + H+ in the cytosol. L-fuculokinase (EC 2.7.1.51), encoded by ECTW09098_RS08420.
- ATP + D-Mannose → ADP + H+ + D-Mannose 6-phosphate in the cytosol. Hexokinase (D-Mannose:ATP) (EC 2.7.1.1, 2.7.1.7), no gene assigned.
- D-Mannose 6-phosphate ⇌ D-Fructose 6-phosphate in the cytosol. Mannose-6-Phosphate Isomerase (EC 5.3.1.8), encoded by ECTW09098_RS14870 or ECTW09098_RS12625 or ECTW09098_RS12555.
- D-Mannitol 1-phosphate + NAD+ ⇌ D-Fructose 6-phosphate + H+ + NADH in the cytosol. mannitol-1-phosphate 5-dehydrogenase (EC 1.1.1.17), encoded by ECTW09098_RS04470.
- NAD+ + D-Sorbitol 6-phosphate ⇌ D-Fructose 6-phosphate + H+ + NADH in the cytosol. sorbitol-6-phosphate dehydrogenase (EC 1.1.1.140), encoded by ECTW09098_RS08915 or ECTW09098_RS02110.
- D-Mannose 1-phosphate ⇌ D-Mannose 6-phosphate in the cytosol. Phosphomannomutase (EC 5.4.2.8), encoded by ECTW09098_RS0127590 or ECTW09098_RS12630.
- GDP + H+ + D-Mannose 1-phosphate → GDP-alpha-D-mannose(2-) + phosphate in the cytosol. Mannose-1-Phosphate Guanylyltransferase (GDP) (EC 2.7.7.22), encoded by ECTW09098_RS12555 or ECTW09098_RS12625.
- GDP-alpha-D-mannose(2-) → GDP-4-dehydro-6-deoxy-alpha-D-mannose(2-) + H2O in the cytosol. GDP-D-Mannose Dehydratase (EC 4.2.1.47), encoded by ECTW09098_RS12535 or ECTW09098_RS12610.
- GDP-4-dehydro-6-deoxy-alpha-D-mannose(2-) + H+ + NADPH → GDP-L-fucose(2-) + NADP+ in the cytosol. GDP-L-Fucose Synthase (EC 1.1.1.271), encoded by ECTW09098_RS12540 or ECTW09098_RS12615.
- H2O + mannotriose (beta-1,4) ⇌ D-Galactose + Melibiose in the cytosol. Alpha-galactosidase (EC 3.2.1.22), encoded by ECTW09098_RS01550.
- L-Rhamnose ⇌ L-Rhamnulose in the cytosol. L-rhamnose isomerase (EC 5.3.1.14), encoded by ECTW09098_RS02705.
- ATP + L-Rhamnulose → ADP + H+ + L-Rhamnulose 1-phosphate in the cytosol. rhamnulokinase (EC 2.7.1.5), encoded by ECTW09098_RS02700.
- NADPH + L-Sorbose 1-phosphate ⇌ NADP+ + D-Sorbitol 6-phosphate in the cytosol. L-sorbose 1-phosphate reductase (EC 1.1.1.-), encoded by ECTW09098_RS02135.
- D-glucose ⇌ D-Fructose in the cytosol. xylose isomerase (EC 5.3.1.5), encoded by ECTW09098_RS04595.
- ATP + D-Fructose → ADP + D-Fructose 6-phosphate + H+ in the cytosol. Hexokinase (D-Fructose:ATP) (EC 2.7.1.1, 2.7.1.4), no gene assigned.